Methylglyoxal Metabolism in Zymomonas mobilis subsp. mobilis ZM4 = ATCC 31821
Subsystem of iZM_SDSU (nnguyen3/Zmobilis-OptKnock), a genome-scale metabolic model of Zymomonas mobilis subsp. mobilis ZM4 = ATCC 31821. It holds 8 reactions and 12 genes.

1. Methylglyoxal synthase (MGSA), EC 4.2.3.3
   Dihydroxyacetone phosphate -> Phosphate + Methylglyoxal  (cytosol)
   Genes: ZMO1_ZMO1428

2. Lactoylglutathione lyase (LGTHL), EC 4.4.1.5
   Reduced glutathione + Methylglyoxal -> (R)-S-Lactoylglutathione  (cytosol)
   Genes: ZMO1_ZMO0760

3. Hydroxyacylglutathione hydrolase (GLYOX), EC 3.1.2.6
   (R)-S-Lactoylglutathione + H2O -> H+ + Reduced glutathione + D-Lactate  (cytosol)
   Genes: ZMO1_ZMO0759

4. Glyoxalase III (GLYOX3), EC 4.2.1.130
   Methylglyoxal + H2O -> H+ + D-Lactate  (cytosol)
   Genes: ZMO1_ZMO1618

5. Aldose reductase (methylglyoxal) (ALR2), EC 1.1.1, 1.1.1.-
   H+ + Methylglyoxal + NADPH -> NADP+ + Acetol cytosol  (cytosol)
   Genes: ZMO1_ZMO1344 or ZMO1_ZMO1673 or ZMO1_ZMO1773 or ZMO1_ZMO1344 or ZMO1_ZMO1673 or ZMO1_ZMO1773 or ZMO1_ZMO0062 or ZMO1_ZMO0976 or ZMO1_ZMO1344 or ZMO1_ZMO1673 or ZMO1_ZMO1773 or ZMO1_ZMO1984 or ZMO1_ZMOp33x or ZMO1_ZMO0062 or ZMO1_ZMO0976 or ZMO1_ZMO1773 or ZMO1_ZMO1984 or ZMO1_ZMOp33x

6. D-Lactaldehyde:NAD+ 1-oxidoreductase (LALDO2x), EC 1.1.1.78, 1.1.1.79
   H+ + Methylglyoxal + NADH -> NAD+ + D-Lactaldehyde  (cytosol)
   Genes: ZMO1_ZMO1771

7. Aldose reductase (methylglyoxal) (nadh) (ALR2x)
   H+ + Methylglyoxal + NADH -> NAD+ + Acetol cytosol  (cytosol)
   Genes: ZMO1_ZMO0062 or ZMO1_ZMO0976 or ZMO1_ZMO1344 or ZMO1_ZMO1773 or ZMO1_ZMO1984 or ZMO1_ZMOp33x

8. Aminoacetone:oxygen oxidoreductase(deaminating)(flavin-containing) (AACTOOR), EC 1.4.3.21, 1.4.3.4, 1.4.3.6
   O2 + Aminoacetone + H2O -> Ammonium + Methylglyoxal + Hydrogen peroxide  (cytosol)